One subsystem of AGORA 1.03 Rhodococcus equi ATCC 33707, a genome-scale metabolic model of Rhodococcus equi ATCC 33707: 173 reactions and 114 genes.

1. Demand for ATP, Cytosolic
   ATP + H2O -> ADP + H+ + phosphate  (cytosol)

2. DNA replication
   -> DNA replication  (cytosol)
   Genes: (g.26854.CDS.3554) and (g.26854.CDS.1035) and (g.26854.CDS.4478) and (g.26854.CDS.4039) and (g.26854.CDS.731) and (g.26854.CDS.1071) and (g.26854.CDS.3384) and (g.26854.CDS.2567) and (g.26854.CDS.640) and (g.26854.CDS.4381) and (g.26854.CDS.4106) and (g.26854.CDS.2658) and (g.26854.CDS.4341) and (g.26854.CDS.3816 or g.26854.CDS.1579) and (g.26854.CDS.825 or g.26854.CDS.3750) and (g.26854.CDS.4456) and (g.26854.CDS.1524 or g.26854.CDS.769)

3. Protein biosynthesis
   -> Protein biosynthesis  (cytosol)
   Genes: (g.26854.CDS.1414) and (g.26854.CDS.2056) and (g.26854.CDS.963) and (g.26854.CDS.2775) and (g.26854.CDS.4357) and (g.26854.CDS.1932) and (g.26854.CDS.652) and (g.26854.CDS.2073) and (g.26854.CDS.2670) and (g.26854.CDS.2588) and (g.26854.CDS.3352 or g.26854.CDS.1570) and (g.26854.CDS.2155) and (g.26854.CDS.4036) and (g.26854.CDS.1141) and (g.26854.CDS.368) and (g.26854.CDS.2751) and (g.26854.CDS.2268) and (g.26854.CDS.449) and (g.26854.CDS.2979) and (g.26854.CDS.2712) and (g.26854.CDS.2654) and (g.26854.CDS.2358) and (g.26854.CDS.2152) and (g.26854.CDS.2878) and (g.26854.CDS.2704) and (g.26854.CDS.717) and (g.26854.CDS.207) and (g.26854.CDS.2627) and (g.26854.CDS.3780 or g.26854.CDS.3211) and (g.26854.CDS.2578) and (g.26854.CDS.1878) and (g.26854.CDS.3581) and (g.26854.CDS.2678) and (g.26854.CDS.3462) and (g.26854.CDS.3226 or g.26854.CDS.3499 or g.26854.CDS.3487 or g.26854.CDS.4476 or g.26854.CDS.2379) and (g.26854.CDS.1653) and (g.26854.CDS.1209) and (g.26854.CDS.1945) and (g.26854.CDS.1984) and (g.26854.CDS.1170) and (g.26854.CDS.2336) and (g.26854.CDS.2738) and (g.26854.CDS.4428) and (g.26854.CDS.2904) and (g.26854.CDS.2565) and (g.26854.CDS.3083) and (g.26854.CDS.2303 or g.26854.CDS.3824) and (g.26854.CDS.2005) and (g.26854.CDS.2503) and (g.26854.CDS.4143) and (g.26854.CDS.2360) and (g.26854.CDS.4140) and (g.26854.CDS.1387) and (g.26854.CDS.2607) and (g.26854.CDS.3096 or g.26854.CDS.3087) and (g.26854.CDS.2448) and (g.26854.CDS.700) and (g.26854.CDS.2493) and (g.26854.CDS.2628) and (g.26854.CDS.3707 or g.26854.CDS.2027) and (g.26854.CDS.2295) and (g.26854.CDS.1797) and (g.26854.CDS.822 or g.26854.CDS.3250) and (g.26854.CDS.883 or g.26854.CDS.3220) and (g.26854.CDS.354) and (g.26854.CDS.457) and (g.26854.CDS.4610) and (g.26854.CDS.2191) and (g.26854.CDS.2518) and (g.26854.CDS.2086) and (g.26854.CDS.2476) and (g.26854.CDS.73)

4. RNA transcription
   -> RNA transcription  (cytosol)
   Genes: (g.26854.CDS.4719) and (g.26854.CDS.2576) and (g.26854.CDS.3260) and (g.26854.CDS.3494) and (g.26854.CDS.4532) and (g.26854.CDS.2591) and (g.26854.CDS.2474) and (g.26854.CDS.4191) and (g.26854.CDS.550 or g.26854.CDS.983) and (g.26854.CDS.1748)

Boundary reactions, cytosol, leaves the system: 5-Methylthio-D-ribose; L-homocysteine.

Boundary reactions, cytosol, both ways: 4,5-dihydroxy-2,3-pentanedione; Produced biomass.

Boundary reactions, extracellular space, both ways: 1,2-Diacyl-sn-glycerol (dioctadecanoyl, n-C18:0); 12-Dehydrocholate; meso-2,6-Diaminoheptanedioate; 2-Demethylmenaquinone 8; 2-Hydroxyphenylacetate; 2-Oxobutanoate; L-dopa; 3-Dehydrochenodeoxycholate; 3-Dehydrocholate; 3-hydroxycinnamic acid; 3-(3-hydroxy-phenyl)propionate; 3-methyl-2-oxopentanoate; 4-Aminobenzoate; 4-hydroxybenzoate; 5-hydroxy-L-tryptophan; chenodeoxycholate; L-cysteate(1-); acetate; acetaldehyde; Adenosine; Adenosylcobalamin; 2-Oxoglutarate; D-alanine; L-alanine; L-alanyl-L-aspartate; L-alanyl-L-glutamine; L-alanyl-L-glutamate; L-alanylglycine; L-alanyl-L-histidine; L-alanyl-L-leucine; L-alanyl-L-threonine; Allantoin; AMP; L-argininium(1+); L-asparagine; arsenite; arsenate; L-aspartate(1-); Biotin; butanesulfonate; calcium(2+); Cob(I)alamin; Cob(II)alamin; Cadmium; L-cysteinylglycine; Choline; Cholate; chorismate; Citrate; Chloride; carbon dioxide; Co2+; cytosine; Cu2+; L-cysteine; Cytidine; 2-deoxyadenosine; 2,3-dihydroxicinnamic acid; 3-(2,3-Dihydroxyphenyl)propanoate; dopaminium(1+); 2-deoxy-D-ribose; ethanesulfonate; ethanol; Fe2+; Fe3+; Folate; Formate; Fumarate; glycolaldehyde; D-glucose; L-glutamine; L-glutamate(1-); Glycine; Glycyl-L-asparagine; Glycyl-L-aspartate; glycine betaine; Glycerol; Glycerol 3-phosphate; Gly-Cys; Glycyl-L-glutamine; Glycyl-L-glutamate; Glycylleucine; Glycyl-L-methionine; Glycylphenylalanine; Glycylproline; Glycyl-L-tyrosine; Reduced glutathione; Guanine; proton; Water; Hydrogen sulfide; hexanesulfonate; Hg2+; L-histidine; histamium; Hypoxanthine; L-isoleucine; indole-3-acetate; Inosine; Isethionic acid; potassium; (S)-lactate; L-leucine; L-lysinium(1+); Maltose; Maltohexaose; maltotriose; D-Mannose; D-Methionine; L-methionine; L-methionyl-L-alanine; L-methionine-R-sulfoxide; L-Methionine Sulfoxide; magnesium; Mn2+; 3-(n-Morpholino)Propanesulfonic Acid; Menaquinone 8; methanesulfonate; Sodium; Nicotinate; Ammonium; Nitrite; Nitrate; O2; octadecenoate (n-C18:1); Ornithine; phenylacetate; Lead; L-phenylalanine; Protoheme; hydrogenphosphate; propionate; Diphosphate; L-proline; Putrescine; Pyridoxamine; Pyridoxal; Pyridoxine; pyruvate; Ubiquinone-8; D-ribose; Riboflavin; D-serine; L-serine; Siroheme; Sulfite; sulfate; Spermidine; serotonin(1+); Succinate.

Boundary reactions, extracellular space, both ways: sulfoacetate; Taurine; Thiamin; L-threonine; Thymidine; L-tryptophan; tryptaminium; thiosulfate(2-); tyraminium; L-tyrosine; uracil; Urea; Uridine; L-valine; Zinc.

Genes: g.26854.CDS.3554, g.26854.CDS.1035, g.26854.CDS.4478, g.26854.CDS.4039, g.26854.CDS.731, g.26854.CDS.1071, g.26854.CDS.3384, g.26854.CDS.2567, g.26854.CDS.640, g.26854.CDS.4381, g.26854.CDS.4106, g.26854.CDS.2658, g.26854.CDS.4341, g.26854.CDS.3816, g.26854.CDS.1579, g.26854.CDS.825, g.26854.CDS.3750, g.26854.CDS.4456, g.26854.CDS.1524, g.26854.CDS.769, g.26854.CDS.1414, g.26854.CDS.2056, g.26854.CDS.963, g.26854.CDS.2775, g.26854.CDS.4357, g.26854.CDS.1932, g.26854.CDS.652, g.26854.CDS.2073, g.26854.CDS.2670, g.26854.CDS.2588, g.26854.CDS.3352, g.26854.CDS.1570, g.26854.CDS.2155, g.26854.CDS.4036, g.26854.CDS.1141, g.26854.CDS.368, g.26854.CDS.2751, g.26854.CDS.2268, g.26854.CDS.449, g.26854.CDS.2979, g.26854.CDS.2712, g.26854.CDS.2654, g.26854.CDS.2358, g.26854.CDS.2152, g.26854.CDS.2878, g.26854.CDS.2704, g.26854.CDS.717, g.26854.CDS.207, g.26854.CDS.2627, g.26854.CDS.3780, g.26854.CDS.3211, g.26854.CDS.2578, g.26854.CDS.1878, g.26854.CDS.3581, g.26854.CDS.2678, g.26854.CDS.3462, g.26854.CDS.3226, g.26854.CDS.3499, g.26854.CDS.3487, g.26854.CDS.4476, g.26854.CDS.2379, g.26854.CDS.1653, g.26854.CDS.1209, g.26854.CDS.1945, g.26854.CDS.1984, g.26854.CDS.1170, g.26854.CDS.2336, g.26854.CDS.2738, g.26854.CDS.4428, g.26854.CDS.2904, g.26854.CDS.2565, g.26854.CDS.3083, g.26854.CDS.2303, g.26854.CDS.3824, g.26854.CDS.2005, g.26854.CDS.2503, g.26854.CDS.4143, g.26854.CDS.2360, g.26854.CDS.4140, g.26854.CDS.1387, g.26854.CDS.2607, g.26854.CDS.3096, g.26854.CDS.3087, g.26854.CDS.2448, g.26854.CDS.700, g.26854.CDS.2493, g.26854.CDS.2628, g.26854.CDS.3707, g.26854.CDS.2027, g.26854.CDS.2295, g.26854.CDS.1797, g.26854.CDS.822, g.26854.CDS.3250, g.26854.CDS.883, g.26854.CDS.3220, g.26854.CDS.354, g.26854.CDS.457, g.26854.CDS.4610, g.26854.CDS.2191, g.26854.CDS.2518, g.26854.CDS.2086, g.26854.CDS.2476, g.26854.CDS.73, g.26854.CDS.4719, g.26854.CDS.2576, g.26854.CDS.3260, g.26854.CDS.3494, g.26854.CDS.4532, g.26854.CDS.2591, g.26854.CDS.2474, g.26854.CDS.4191, g.26854.CDS.550, g.26854.CDS.983, g.26854.CDS.1748

Subsystem: Exchange/demand reaction